One subsystem of 2702.493 (emmamglass/bacterialvaginosis_interactions), a genome-scale metabolic model of Gardnerella vaginalis: 4 reactions and 8 genes.
The model file names no subsystems; reactions are grouped by the subsystem or pathway that their identifiers have in BiGG, VMH, KEGG or MetaCyc, so a group may be only a fragment of its pathway.
Identifiers like tsm:ASU32_13775 are KEGG genes, often of other species, which seem to stand in for this genome's matching genes.

- 3 NADPH + Selenite + 4 H+ <=> 3 NADP + Selenide + 3 H2O in the cytosol. Hydrogen selenide:NADP+ oxidoreductase (EC 1.8.1.-, 1.8.1.9), encoded by tsm:ASU32_13775 or gvg:HMPREF0421_20118 or cmr:Cycma_1744 or tvo:TVG1183005.
- Methylselenic acid + 2 NADPH + 3 H+ <=> Methaneselenol + 2 H2O + 2 NADP in the cytosol. methaneselenol:NADP+ oxidoreductase (EC 1.8.1.9), encoded by tsm:ASU32_13775 or gvg:HMPREF0421_20118 or cmr:Cycma_1744 or tvo:TVG1183005.
- 5-Methyltetrahydropteroyltri-L-glutamate + Selenohomocysteine <=> Tetrahydropteroyltri-L-glutamate + Selenomethionine in the cytosol. 5-methyltetrahydropteroyltri-L-glutamate:L-selenohomocysteine Se-methyltransferase (EC 2.1.1.13, 2.1.1.14), encoded by daa:AKL17_2636 or gvh:HMPREF9231_0819.
- Selenate + ATP <=> PPi + Adenylylselenate in the cytosol. ATP:selenate adenylyltransferase (EC 2.7.7.4), encoded by azt:TSH58p_03810 or pcay:FRD00_13355.

Genes: tsm:ASU32_13775, gvg:HMPREF0421_20118, cmr:Cycma_1744, tvo:TVG1183005, daa:AKL17_2636, gvh:HMPREF9231_0819, azt:TSH58p_03810, pcay:FRD00_13355

Subsystem: Selenocompound metabolism